One subsystem of Path2Models BMID000000141256, a genome-scale metabolic model of Burkholderia sp. CCGE1001: 30 reactions and 49 genes.
The model assigns no subsystems; reactions are grouped by the KEGG pathway of their KEGG reaction, so a group may be only a fragment of its pathway. Arrows are two-way because the pipeline did not curate directions.

1. (S)-3-Hydroxybutanoyl-CoA hydro-lyase, EC 4.2.1.-, 4.2.1.116, 4.2.1.17, 4.2.1.55
   H2O + crotonoyl-CoA(4-) ⇌ (S)-3-hydroxybutanoyl-CoA(4-)  (intracellular)
   Genes: BC1001_0212 or BC1001_0492 or BC1001_3124 or MetaCyc_GI28_3823_MONOMER or MetaCyc_GI28_3853_MONOMER or MetaCyc_GI28_3888_MONOMER or MetaCyc_GI28_3889_MONOMER or MetaCyc_GI28_3985_MONOMER or MetaCyc_GI28_4061_MONOMER or MetaCyc_GI28_4699_MONOMER or MetaCyc_GI28_4734_MONOMER or MetaCyc_GI28_215_MONOMER or MetaCyc_GI28_382_MONOMER or MetaCyc_GI28_497_MONOMER or MetaCyc_GI28_1120_MONOMER or MetaCyc_GI28_1336_MONOMER or MetaCyc_GI28_1907_MONOMER or MetaCyc_GI28_2155_MONOMER or MetaCyc_GI28_2662_MONOMER or MetaCyc_GI28_3181_MONOMER

2. benzoate:CoA ligase (AMP-forming), EC 6.2.1.25
   diphosphate(3-) + AMP + benzoyl-CoA ⇌ CoA + benzoate + ATP  (intracellular)
   Genes: BC1001_2395 or MetaCyc_GI28_2427_MONOMER

3. Benzaldehyde:NAD+ oxidoreductase, EC 1.17.1.4, 1.2.1.21, 1.2.1.24, 1.2.1.28, 1.2.1.29, 1.2.1.3, 1.2.1.36, 1.2.1.39, 1.2.1.5, 1.2.1.64, 1.5.1.12
   H2O + benzaldehyde + NAD(+) ⇌ 2 H(+) + NADH(2-) + benzoate  (intracellular)
   Genes: BC1001_4356 or BC1001_4386 or MetaCyc_GI28_4454_MONOMER

4. Benzoyl phosphate phosphohydrolase, EC 3.6.1.7
   H2O + Benzoyl phosphate ⇌ 2 H(+) + benzoate + phosphate  (intracellular)
   Genes: BC1001_4749

5. Nitrile aminohydrolase, EC 3.5.5.1, 3.5.5.5, 3.5.5.7
   2 H2O + benzonitrile ⇌ NH4(+) + benzoate  (intracellular)
   Genes: BC1001_0441

6. Acylamide aminohydrolase, EC 3.5.1.13, 3.5.1.4, 3.5.5.1
   H2O + benzamide ⇌ NH4(+) + benzoate  (intracellular)
   Genes: BC1001_0119

7. benzaldehyde:NADP+ oxidoreductase, EC 1.2.1.28, 1.2.1.5, 1.2.1.7
   H2O + benzaldehyde + NADP(+) ⇌ 2 H(+) + benzoate + NADPH  (intracellular)
   Genes: BC1001_4356 or BC1001_4386 or MetaCyc_GI28_3432_MONOMER

8. Anthranilate,NADH:oxygen oxidoreductase (1,2-hydroxylating, deaminating, decarboxylating), EC 1.14.12.1
   3 H(+) + NADH(2-) + anthranilate + dioxygen ⇌ CO(2) + NH4(+) + catechol + NAD(+)  (intracellular)
   Genes: BC1001_0576 or BC1001_0577 or BC1001_0578 or BC1001_2080 or BC1001_2081 or BC1001_2082 or BC1001_4036 or BC1001_4724 or BC1001_4736

9. 2,3-dihydroxybenzoate carboxy-lyase, EC 4.1.1.46
   H(+) + 2,3-dihydroxybenzoate ⇌ CO(2) + catechol  (intracellular)
   Genes: BC1001_0585

10. Anthranilate,NADPH:oxygen oxidoreductase (1,2-hydroxylating, deaminating, decarboxylating), EC 1.14.12.1
   3 H(+) + anthranilate + dioxygen + NADPH ⇌ CO(2) + NH4(+) + catechol + NADP(+)  (intracellular)
   Genes: BC1001_0576 or BC1001_0577 or BC1001_0578 or BC1001_2080 or BC1001_2081 or BC1001_2082 or BC1001_4036 or BC1001_4724 or BC1001_4736 or MetaCyc_GI28_2105_MONOMER

11. nitrobenzene 1,2-dioxygenase, EC 1.14.-.-
   H(+) + dioxygen + nitrobenzene ⇌ nitrite + catechol  (intracellular)
   Genes: BC1001_1737 or BC1001_3509

12. aniline dioxygenase, EC 1.14.-.-
   dioxygen + aniline ⇌ NH4(+) + catechol  (intracellular)
   Genes: BC1001_1737 or BC1001_3509

13. R05265, EC 1.14.-.-
   3 H(+) + 2-hydroxy-4-nitrophenolate + dioxygen ⇌ nitrite + H2O + benzene-1,2,4-triol  (intracellular)
   Genes: BC1001_1737 or BC1001_3509

14. benzoylformate carboxy-lyase (benzaldehyde-forming), EC 4.1.1.7
   H(+) + phenylglyoxylate ⇌ CO(2) + benzaldehyde  (intracellular)

15. anthranilyl-CoA,NADH:oxygen oxidoreductase (de-aromatizing), EC 1.14.13.40
   H2O + 2 NADP(+) + 2-Amino-5-oxo-cyclohex-1-enecarboxy-CoA ⇌ H(+) + anthraniloyl-CoA(4-) + dioxygen + 2 NADPH  (intracellular)
   Genes: BC1001_4662

16. anthranilyl-CoA,NADH:oxygen oxidoreductase (de-aromatizing), EC 1.14.13.40
   H2O + 2 NAD(+) + 2-Amino-5-oxo-cyclohex-1-enecarboxy-CoA ⇌ H(+) + 2 NADH(2-) + anthraniloyl-CoA(4-) + dioxygen  (intracellular)
   Genes: BC1001_4662

17. Anthranilate:CoA ligase (AMP-forming), EC 6.2.1.32
   diphosphate(3-) + anthraniloyl-CoA(4-) + AMP ⇌ CoA + anthranilate + ATP  (intracellular)
   Genes: BC1001_4669

18. 4-hydroxybenzaldehyde:NAD+ oxidoreductase, EC 1.17.1.4, 1.2.1.28, 1.2.1.64, 1.2.1.67
   H2O + 4-hydroxybenzaldehyde + NAD(+) ⇌ 2 H(+) + NADH(2-) + 4-hydroxybenzoate  (intracellular)
   Genes: BC1001_4356 or BC1001_4386

19. 4-Hydroxybenzoate:CoA ligase (AMP-forming), EC 6.2.1.27
   diphosphate(3-) + AMP + 4-hydroxybenzoyl-CoA(4-) ⇌ CoA + 4-hydroxybenzoate + ATP  (intracellular)
   Genes: BC1001_4667

20. 4-Hydroxybenzaldehyde:NADP+ oxidoreductase, EC 1.2.1.-, 1.2.1.64, 1.2.1.7
   H2O + NADP(+) + 4-hydroxybenzaldehyde ⇌ 2 H(+) + 4-hydroxybenzoate + NADPH  (intracellular)
   Genes: BC1001_4356 or BC1001_4386

21. vanillate:oxygen oxidoreductase (demethylating), EC 1.14.13.82
   H2O + 3,4-dihydroxybenzoate + formaldehyde + NAD(+) ⇌ H(+) + NADH(2-) + dioxygen + vanillate  (intracellular)
   Genes: BC1001_6041

22. R07697, EC 1.14.-.-
   boric acid + phenol ⇌ phenylboronic acid + dioxygen  (intracellular)
   Genes: BC1001_1737 or BC1001_3509

23. R07668, EC 2.1.1.-
   H(+) + cob(I)alamin + vanillate ⇌ 3,4-dihydroxybenzoate + Methylcobalamin  (intracellular)
   Genes: BC1001_6041

24. RXN-2.c, EC 2.1.1.-
   3,4-dihydroxybenzoate + 5-methyltetrahydrofolate(2-) ⇌ (6S)-5,6,7,8-tetrahydrofolate + vanillate  (intracellular)
   Genes: BC1001_6041

25. R07727, EC 1.7.1.-
   H2O + 2-hydroxylaminobenzoate + 2 NADP(+) ⇌ 2 H(+) + 2 NADPH + 2-nitrobenzoate  (intracellular)

26. (S)-2-hydroxy-2-phenylacetate:acceptor 2-oxidoreductase, EC 1.1.99.31
   (S)-mandelate + flavin mononucleotide ⇌ FMNH2 + phenylglyoxylate  (intracellular)
   Genes: BC1001_0562

27. R04160, EC 1.1.99.31
   (S)-4-hydroxymandelate + an oxidized electron acceptor ⇌ 4-hydroxyphenylglyoxylate + AH2  (intracellular)
   Genes: BC1001_0562

28. mandelate racemase, EC 5.1.2.2
   (S)-mandelate ⇌ (R)-mandelate  (intracellular)

29. R07730, EC 5.4.99.-
   3-hydroxyanthranilate ⇌ 2-hydroxylaminobenzoate  (intracellular)

30. 1,2,3,5-Tetrahydroxybenzene:1,2,3-trihydroxybenzene hydroxytransferase, EC 1.97.1.2
   pyrogallol + 1,2,3,5-tetrahydroxybenzene ⇌ phloroglucinol + 1,2,3,5-tetrahydroxybenzene  (intracellular)
   Genes: MetaCyc_GI28_5823_MONOMER or MetaCyc_GI28_5824_MONOMER

Subsystem: Aminobenzoate degradation